EMBL GEMs Moraxella catarrhalis BBH18: Methionine Metabolism
Organism: Moraxella catarrhalis BBH18
10 reactions and 9 genes.
The model file names no subsystems; reactions are grouped by the subsystem or pathway that their identifiers have in BiGG, VMH, KEGG or MetaCyc, so a group may be only a fragment of its pathway.

1. Homoserine O trans acetylase (HSERTA), EC 2.3.1.31
   Acetyl-CoA + L-Homoserine <-> CoA + O Acetyl L homoserine  (cytosol)
   Genes: metW [WP_003659165_1] and metX [WP_003660753_1]

2. Metb1 (METB1), EC 2.5.1.48
   L-Cysteine + O Acetyl L homoserine -> Acetate + L-Cystathionine + H+  (cytosol)

3. Cystathionine b-lyase (CYSTL), EC 4.4.1.8
   L-Cystathionine + H2O -> L-Homocysteine + Ammonium + Pyruvate  (cytosol)
   Genes: WP_013107629.1

4. Adenosylhomocysteinase (AHCi), EC 3.3.1.1
   S-Adenosyl-L-homocysteine + H2O <-> Adenosine + L-Homocysteine  (cytosol)
   Genes: WP_003656588.1

5. Cytosine 5 methyltransferase (CYTOM), EC 2.1.1.37
   S-Adenosyl-L-methionine + Cytosine <-> S-Adenosyl-L-homocysteine + H+ + 5-Methylcytosine  (cytosol)

6. Methionine adenosyltransferase (METAT), EC 2.5.1.6
   ATP + H2O + L-Methionine -> S-Adenosyl-L-methionine + Phosphate + Diphosphate  (cytosol)
   Genes: metK [WP_003661486_1]

7. Methionine oxidation (spontaneous) (METOX1s)
   Hydrogen peroxide + L-Methionine -> H2O + L-Methionine Sulfoxide  (cytosol)
   Genes: none (spontaneous)

8. L-methionine-S-oxide reductase (METSOXR1), EC 1.8.4.14
   L-Methionine Sulfoxide + Reduced thioredoxin -> H2O + L-Methionine + Oxidized thioredoxin  (cytosol)
   Genes: msrA [WP_003656334_1] or WP_003665181.1 or (msrA [WP_003656334_1] and trxA [WP_003657354_1])

9. Methionine oxidation 2 (spontaneous) (METOX2s)
   Hydrogen peroxide + L-Methionine -> H2O + L-methionine-R-sulfoxide  (cytosol)
   Genes: none (spontaneous)

10. L-methionine-R-sulfoxide reductase (METSOXR2), EC 1.8.4.14
   L-methionine-R-sulfoxide + Reduced thioredoxin -> H2O + L-Methionine + Oxidized thioredoxin  (cytosol)
   Genes: WP_003660002.1 or WP_003665181.1 or (trxA [WP_003657354_1] and WP_003660002.1)